Arginine and proline metabolism in an organism or community that the file does not name
Subsystem of SRR9206372.asm1 (Gibbons-Lab/2021_microbiome_course_data), a genome-scale metabolic model of an organism or community that the file does not name. It holds 26 reactions and 21 genes.
The model file names no subsystems; reactions are grouped by the subsystem or pathway that their identifiers have in BiGG, VMH, KEGG or MetaCyc, so a group may be only a fragment of its pathway.

1. 4-aminobutyrate transaminase (ABTA), EC 2.6.1.19
   4-Aminobutanoate + 2-Oxoglutarate -> L-Glutamate + Succinic semialdehyde  (cytosol)
   Genes: k141_48_319
   Rhea 23352, 23353; KEGG R01648; MetaNetX MNXR95186

2. Acetylornithine transaminase (ACOTA), EC 2.6.1.11
   N2-Acetyl-L-ornithine + 2-Oxoglutarate <-> N-Acetyl-L-glutamate 5-semialdehyde + L-Glutamate  (cytosol)
   Genes: k141_43_62 or k141_48_319
   Rhea 18049, 18050; KEGG R02283; MetaNetX MNXR95388

3. N-acetyl-g-glutamyl-phosphate reductase (AGPR), EC 1.2.1.38
   N-Acetyl-L-glutamate 5-semialdehyde + NADP+ + Phosphate <-> N-Acetyl-L-glutamyl 5-phosphate + H+ + NADPH  (cytosol)
   Genes: k141_48_347
   Rhea 21588, 21589; KEGG R03443; MetaNetX MNXR95530

4. Glutamate 5-kinase (GLU5K), EC 2.7.2.11
   ATP + L-Glutamate -> ADP + L-Glutamate 5-phosphate  (cytosol)
   Genes: k141_5_63 or k141_5_64
   Rhea 14877, 14878; KEGG R00239; MetaNetX MNXR100277

5. Glutamate-5-semialdehyde dehydrogenase (G5SD), EC 1.2.1.41
   L-Glutamate 5-phosphate + H+ + NADPH -> L-Glutamate 5-semialdehyde + NADP+ + Phosphate  (cytosol)
   Genes: k141_5_63
   Rhea 19541, 19542; KEGG R03313; MetaNetX MNXR99896

6. L-glutamate 5-semialdehyde dehydratase (spontaneous) (G5SADs)
   L-Glutamate 5-semialdehyde -> 1-Pyrroline-5-carboxylate + H2O + H+  (cytosol)
   Genes: none (spontaneous)
   Rhea 28234, 28235; KEGG R03314; MetaNetX MNXR99897

7. Pyrroline-5-carboxylate reductase (P5CR), EC 1.5.1.2
   1-Pyrroline-5-carboxylate + 2 H+ + NADPH -> NADP+ + L-Proline  (cytosol)
   Genes: k141_16_167
   Rhea 14109, 14110; KEGG R01251; MetaNetX MNXR102302

8. Ornithine cyclodeaminase (ORNCD), EC 4.3.1.12
   Ornithine <-> Ammonium + L-Proline  (cytosol)
   Genes: k141_48_339
   Rhea 24368, 24369; KEGG R00671; MetaNetX MNXR102218

9. Pyrroline-5-carboxylate reductase(nadh) (P5CRx), EC 1.5.1.2, 1.5.99.8
   1-Pyrroline-5-carboxylate + 2 H+ + NADH -> NAD+ + L-Proline  (cytosol)
   Genes: k141_16_167
   Rhea 14105, 14106; KEGG R01248; MetaNetX MNXR102303

10. Ornithine transaminase (ORNTA), EC 2.6.1.13
   2-Oxoglutarate + Ornithine <-> L-Glutamate 5-semialdehyde + L-Glutamate  (cytosol)
   Genes: k141_43_62 or k141_48_319
   Rhea 25160, 25161; KEGG R00667; MetaNetX MNXR102220

11. Glutamate 5 semialdehyde dehydrogenase (G5SD2), EC 1.2.1.41
   L-Glutamate 5-phosphate + H+ + NADH -> L-Glutamate 5-semialdehyde + NAD+ + Phosphate  (cytosol)
   Genes: k141_5_63
   MetaNetX MNXR99898

12. Acetylglutamate kinase (ACGK), EC 2.7.2.8
   N-Acetyl-L-glutamate + ATP -> N-Acetyl-L-glutamyl 5-phosphate + ADP  (cytosol)
   Genes: k141_48_317
   Rhea 14629, 14630; KEGG R02649; MetaNetX MNXR95256

13. Acetylornithine deacetylase (ACODA), EC 3.5.1.14, 3.5.1.16
   N2-Acetyl-L-ornithine + H2O -> Acetate + Ornithine  (cytosol)
   Genes: k141_34_48
   Rhea 15941, 15942; KEGG R00669; MetaNetX MNXR95377

14. Ornithine carbamoyltransferase (OCBT), EC 2.1.3.3
   Carbamoyl phosphate + Ornithine <-> L-Citrulline + H+ + Phosphate  (cytosol)
   Genes: k141_17_187 or k141_48_318
   Rhea 19513, 19514; KEGG R01398; MetaNetX MNXR102137

15. Argininosuccinate synthase (ARGSS), EC 6.3.4.5
   L-Aspartate + ATP + L-Citrulline -> AMP + N(omega)-(L-Arginino)succinate + H+ + Diphosphate  (cytosol)
   Genes: k141_48_315 or k141_48_348
   Rhea 10932, 10933; KEGG R01954; MetaNetX MNXR138060

16. Argininosuccinate lyase (ARGSL), EC 4.3.2.1
   N(omega)-(L-Arginino)succinate <-> L-Arginine + Fumarate  (cytosol)
   Genes: k141_48_315
   Rhea 24020, 24021; KEGG R01086; MetaNetX MNXR138059

17. Arginine decarboxylase (ARGDC), EC 4.1.1.19
   L-Arginine + H+ -> Agmatine + CO2  (cytosol)
   Genes: k141_16_70
   Rhea 17641, 17642; KEGG R00566; MetaNetX MNXR95940

18. Agmatinase (AGMT), EC 3.5.3.11
   Agmatine + H2O -> Putrescine + Urea  (cytosol)
   Genes: k141_17_42
   Rhea 13929, 13930; KEGG R01157; MetaNetX MNXR95554

19. Putrescine Transaminase (PTRCTA), EC 2.6.1.29, 2.6.1.82
   2-Oxoglutarate + Putrescine -> 4-Aminobutanal + L-Glutamate  (cytosol)
   Genes: k141_43_62
   Rhea 23816, 23817; KEGG R01155; MetaNetX MNXR103337

20. Arginine racemase (ARGR)
   L-Arginine <-> D-Arginine  (cytosol)
   Genes: k141_62_40

21. Ornithine Decarboxylase (ORNDC), EC 4.1.1.17
   H+ + Ornithine -> CO2 + Putrescine  (cytosol)
   Genes: k141_16_70
   Rhea 22964, 22965; KEGG R00670; MetaNetX MNXR102209

22. Aminopeptidase (pro-gly) (AMPTASEPG)
   H2O + L-Prolinylglycine -> Glycine + L-Proline  (cytosol)
   Genes: k141_14_48
   Rhea 28799, 28800; MetaNetX MNXR95829

23. Carbamoyl-phosphate synthase (glutamine-hydrolysing) (CBPS), EC 6.3.5.5
   2 ATP + L-Glutamine + H2O + Bicarbonate -> 2 ADP + Carbamoyl phosphate + L-Glutamate + 2 H+ + Phosphate  (cytosol)
   Genes: k141_17_179 or k141_17_180 or k141_17_187 or (k141_17_179 and k141_17_180)
   Rhea 18633, 18634; KEGG R00575; MetaNetX MNXR96485

24. L hydroxyproline reductase  NADP (HPROb), EC 1.5.1.12, 1.5.1.2
   L 1 Pyrroline 3 hydroxy 5 carboxylate + 2 H+ + NADPH <-> Trans 4 Hydroxy L proline + NADP+  (cytosol)
   KEGG R03293; MetaNetX MNXR100699

25. L-1-pyrroline-3-hydroxy-5-carboxylate dehydrogenase (PHCD), EC 1.2.1.88, 1.5.1.12
   L 1 Pyrroline 3 hydroxy 5 carboxylate + 2 H2O + NAD+ -> L erythro 4 Hydroxyglutamate + H+ + NADH  (cytosol)
   Rhea 31155, 31156; KEGG R04444; MetaNetX MNXR102616

26. L erythro 4 Hydroxyglutamate2 oxoglutarate aminotransferase (EHGLAT), EC 2.6.1.23
   2-Oxoglutarate + L erythro 4 Hydroxyglutamate -> 4 Hydroxy 2 oxoglutarate + L-Glutamate  (cytosol)
   Genes: k141_17_66 or k141_54_24
   MetaNetX MNXR97908

Genes: k141_48_319, k141_48_317, k141_34_48, k141_43_62, k141_17_42, k141_48_347, k141_14_48, k141_16_70, k141_62_40, k141_48_315, k141_48_348, k141_17_179, k141_17_180, k141_17_187, k141_17_66, k141_54_24, k141_5_63, k141_5_64, k141_48_318, k141_48_339, k141_16_167